Gut microbiome atlas model msp_0789: Porphyrin and chlorophyll metabolism
Organism: Prevotella sp. CAG:1185 (metagenomic species pangenome msp_0789)
29 reactions.
The model file names no subsystems; reactions are grouped by the subsystem or pathway that their identifiers have in BiGG, VMH, KEGG or MetaCyc, so a group may be only a fragment of its pathway.

- 2 5-Aminolevulinate => 2 H2O + H+ + Porphobilinogen in the cytosol. 5-Aminolevulinate hydro-lyase(adding 5-aminolevulinate and (EC 4.2.1.24), no gene assigned.
- H2O + 4 Porphobilinogen => 4 NH3 + Hydroxymethylbilane in the cytosol. Porphobilinogen ammonia-lyase (polymerizing) (EC 2.5.1.61, 4.3.1.8), no gene assigned.
- Hydroxymethylbilane <=> H2O + UroporphyrinogenIII in the cytosol. Hydroxymethylbilane hydro-lyase(cyclizing) (EC 4.2.1.75), no gene assigned.
- 4 H+ + UroporphyrinogenIII <=> 4 CO2 + CoproporphyrinogenIII in the cytosol. Uroporphyrinogen-III carboxy-lyase (EC 4.1.1.37), no gene assigned.
- 2 S-Adenosyl-L-methionine + CoproporphyrinogenIII <=> 2 CO2 + 2 L-Methionine + ProtoporphyrinogenIX + 2 5'-Deoxyadenosine in the cytosol. coproporphyrinogen-III:S-adenosyl-L-methionine (EC 1.3.99.22), no gene assigned.
- Protoporphyrin + Fe2+ => Heme + 2 H+ in the cytosol. Protoporphyrin ferro-lyase (EC 4.99.1.1), no gene assigned.
- 5-Aminolevulinate <=> L-Glutamate1-semialdehyde in the cytosol. (S)-4-Amino-5-oxopentanoate 4,5-aminomutase (EC 5.4.3.8), no gene assigned.
- NADPH + H+ + L-Glutamyl-tRNA-Glu <=> NADP + L-Glutamate1-semialdehyde + tRNA-Glu in the cytosol. L-glutamate-semialdehyde: NADP+ (EC 1.2.1.70), no gene assigned.
- ATP + L-Glutamate + H+ + tRNA-Glu => PPi + AMP + L-Glutamyl-tRNA-Glu in the cytosol. L-Glutamate:tRNA(Glu) ligase (AMP-forming) (EC 6.1.1.17, 6.1.1.24), no gene assigned.
- Nicotinate ribonucleotide + Dimethylbenzimidazole <=> H+ + Niacin + alpha-Ribazole 5'-phosphate in the cytosol. Nicotinate-nucleotide:dimethylbenzimidazole (EC 2.4.2.21), no gene assigned.
- H2O + alpha-Ribazole 5'-phosphate => Phosphate + H+ + alpha-Ribazole in the cytosol. alpha-ribazole 5-phosphate phosphatase (EC 3.1.3.73), no gene assigned.
- alpha-Ribazole + Adenosylcobinamide-GDP <=> GMP + Calomide in the cytosol. Adenosylcobalamin 5'-phosphate synthase (EC 2.7.8.26), no gene assigned.
- ATP + Cbl <=> Calomide + Triphosphate in the cytosol. cob(I)alamin adenosyltransferase (EC 2.5.1.17), no gene assigned.
- Triphosphate + Adenosyl cobyrinate diamide => ATP + Cob(I)yrinate diamide in the cytosol. ATP:cob(I)yrinic acid-a,c-diamide Cobeta-adenosyltransferase (EC 2.5.1.17), no gene assigned.
- Triphosphate + Adenosyl cobinamide => ATP + Cobinamide in the cytosol. ATP:cobinamide Cobeta-adenosyltransferase (EC 2.5.1.17), no gene assigned.
- 4 H+ + UroporphyrinogenI <=> 4 CO2 + CoproporphyrinogenI in the cytosol. Uroporphyrinogen I carboxy-lyase (EC 4.1.1.37), no gene assigned.
- 4 H2O + 4 ATP + 4 L-Glutamine + Adenosyl cobyrinate diamide <=> 4 ADP + 4 Phosphate + 4 L-Glutamate + 4 H+ + Adenosylcobyric acid in the cytosol. adenosylcobyric acid synthase (glutamine-hydrolysing) (EC 6.3.5.10), no gene assigned.
- ATP + (R)-1-Aminopropan-2-yl phosphate + Adenosylcobyric acid <=> ADP + Phosphate + 2 H+ + Adenosyl cobinamide phosphate in the cytosol. adenosylcobyric acid:(R)-1-aminopropan-2-yl phosphate ligase (EC 6.3.1.10), no gene assigned.
- ADP + H+ + Adenosyl cobinamide phosphate => ATP + Adenosyl cobinamide in the cytosol. Adenosyl cobinamide kinase (EC 2.7.1.156), no gene assigned.
- ADP + Phosphate + H+ + Adenosyl cobinamide => ATP + 1-Aminopropan-2-ol + Adenosylcobyric acid in the cytosol. adenosylcobyric acid:(R)-1-aminopropan-2-ol ligase (ADP-forming) (EC 6.3.1.10), no gene assigned.
- GTP + H+ + Adenosyl cobinamide phosphate <=> PPi + Adenosylcobinamide-GDP in the cytosol. Adenosyl cobinamide phosphate guanyltransferase (EC 2.7.7.62), no gene assigned.
- GDP + H+ + Adenosyl cobinamide phosphate => GTP + Adenosyl cobinamide in the cytosol. rxn04413 (EC 2.7.1.156), no gene assigned.
- H+ + L-Threonine phosphate => CO2 + (R)-1-Aminopropan-2-yl phosphate in the cytosol. L-threonine-O-3-phosphate carboxy-lyase (EC 4.1.1.81), no gene assigned.
- S-Adenosyl-L-methionine + Precorrin 3B <=> S-Adenosyl-homocysteine + 2 H+ + Precorrin 4 in the cytosol. S-Adenosyl-L-methionine:precorrin-3B C17-methyltransferase (EC 2.1.1.131), no gene assigned.
- S-Adenosyl-L-methionine + Precorrin 4 <=> S-Adenosyl-homocysteine + H+ + Precorrin 5 in the cytosol. S-adenosyl-L-methionine:precorrin-4 C11 methyltransferase (EC 2.1.1.133), no gene assigned.
- S-Adenosyl-L-methionine + Cobalt-precorrin 3 <=> S-Adenosyl-homocysteine + H+ + Cobalt-precorrin 4 in the cytosol. precorrin-3B C17-methyltransferase (EC 2.1.1.131), no gene assigned.
- S-Adenosyl-L-methionine + Cobalt-precorrin 4 <=> S-Adenosyl-homocysteine + Cobalt-precorrin 5 in the cytosol. cobalt-precorrin-4 methyltransferase (EC 2.1.1.133), no gene assigned.
- S-Adenosyl-homocysteine + H+ + Cobalt-precorrin 6 => S-Adenosyl-L-methionine + Cobalt-precorrin 5B in the cytosol. rxn07587 (EC 2.1.1.195), no gene assigned.
- S-Adenosyl-homocysteine + H+ + Cobalt-precorrin 7 => S-Adenosyl-L-methionine + Cobalt-precorrin 6B in the cytosol. rxn07588 (EC 2.1.1.-, 2.1.1.132), no gene assigned.